Path2Models BMID000000141502: Aflatoxin biosynthesis
Organism: Escherichia coli O139:H28 (strain E24377A / ETEC)
1 reaction and 4 genes.
The model assigns no subsystems; reactions are grouped by the KEGG pathway of their KEGG reaction, so a group may be only a fragment of its pathway. Arrows are two-way because the pipeline did not curate directions.

- H(+) + malonyl-CoA(5-) + ADP + phosphate ⇌ acetyl-CoA(4-) + ATP + bicarbonate in the intracellular. Acetyl-CoA:carbon-dioxide ligase (ADP-forming) (EC 6.4.1.2), encoded by EcE24377A_0189 or EcE24377A_2610 or EcE24377A_3739 or EcE24377A_3740.

Genes: EcE24377A_0189, EcE24377A_2610, EcE24377A_3739, EcE24377A_3740